One subsystem of 1122157.5 (emmamglass/ProbioticsAndWomensHealth), a genome-scale metabolic model of Laribacter hongkongensis DSM 14985: 23 reactions and 16 genes.
The model file names no subsystems; reactions are grouped by the subsystem or pathway that their identifiers have in BiGG, VMH, KEGG or MetaCyc, so a group may be only a fragment of its pathway.
Gene identifiers with a prefix, such as bvi:Bcep1808_6306, appear to be sequence matches in KEGG and can belong to other species.

reaction | equation | compartment | EC | gene rule | PMID
Phosphatidylserine 1-acylhydrolase | ps_BS + H2O <-> 2-Acyl-sn-glycero-3-phosphoserine + Carboxylic acid + H+ | cytosol | 3.1.1.32 | bvi:Bcep1808_6306 or lhk:LHK_00790 | -
Phosphatidylethanolamine 2-acylhydrolase | H2O + Phosphatidylethanolamine <-> L-2-Lysophosphatidylethanolamine + Carboxylic acid + H+ | cytosol | 3.1.1.4 | bvi:Bcep1808_6306 or lhk:LHK_00790 | -
Phosphatidylethanolamine 1-acylhydrolase | H2O + Phosphatidylethanolamine <-> L-1-Lysophosphatidylethanolamine + Carboxylic acid + H+ | cytosol | 3.1.1.32 | bvi:Bcep1808_6306 or lhk:LHK_00790 | -
L-2-Lysophosphatidylethanolamine aldehydohydrolase | L-1-Lysophosphatidylethanolamine + H2O <-> Carboxylic acid + H+ + Glycerophosphoethanolamine | cytosol | 3.1.1.5 | dal:Dalk_2094 | -
1-Acyl-sn-glycero-3-phosphoethanolamine aldehydohydrolase | H2O + L-2-Lysophosphatidylethanolamine <-> Carboxylic acid + H+ + Glycerophosphoethanolamine | cytosol | 3.1.1.5 | dal:Dalk_2094 | -
2-Lysophosphatidylcholine Acylhydrolase | H2O + 2-Lysolecithin <-> Carboxylic acid + H+ + Glycerophosphocholine | cytosol | 3.1.1.5 | dal:Dalk_2094 | -
Sn-Glycero-3-Phosphocholine Glycerophosphohydrolase | Glycerophosphocholine + H2O -> H+ + Glycerol-3-phosphate + Choline | cytosol | 3.1.4.2, 3.1.4.46 | lhk:LHK_00668 | -
1.1.1.8-RXN | Glycerol-3-phosphate + NAD <-> NADH + H+ + Glycerone-phosphate | cytosol | 1.1.1.8, 1.1.1.94 | lhk:LHK_02840 | -
Glycerol-3-Phosphate Dehydrogenase (Nad(P)+)-(Nadp) | NADP + Glycerol-3-phosphate <-> NADPH + H+ + Glycerone-phosphate | cytosol | 1.1.1.94 | lhk:LHK_02840 | -
Phosphatidylcholine phosphatidohydrolase | H2O + Lecithin <-> Choline + H+ + 1,2-diacyl-sn-glycerol 3-phosphate | cytosol | 3.1.4.4 | pspu:NA29_15260 | -
Phosphatidylethanolamine phosphatidohydrolase | H2O + Phosphatidylethanolamine <-> 1,2-diacyl-sn-glycerol 3-phosphate + H+ + Aminoethanol | cytosol | 3.1.4.4 | pspu:NA29_15260 | -
CTP:phosphatidate cytidyltransferase | CTP + 1,2-diacyl-sn-glycerol 3-phosphate <-> PPi + CDP-diacylglycerol | cytosol | 2.7.7.41 | lhk:LHK_02069 | -
Cdp-Diacylglycerol:Phosphatidylglycerol 3-Phosphatidyltransferase | CDP-diacylglycerol + Phosphatidylglycerol <-> Cardiolipin + CMP + H+ | cytosol | 2.7.8.- | lhk:LHK_02626 | -
cardiolipin synthase | 2 Phosphatidylglycerol <-> Cardiolipin + Glycerol | cytosol | 2.7.8.- | lhk:LHK_01708 or xph:XppCFBP6546_13635 | -
2-Acyl-sn-glycero-3-phosphocholine acylhydrolase | H2O + 3-Lysolecithin <-> H+ + Glycerophosphocholine + Fatty acid | cytosol | 3.1.1.5 | dal:Dalk_2094 | -
Phosphatidylcholine 2-acylhydrolase | H2O + Lecithin <-> 2-Lysolecithin + Fatty acid + H+ | cytosol | 3.1.1.4 | bvi:Bcep1808_6306 or lhk:LHK_00790 | -
Phosphatidylcholine 1-acylhydrolase | H2O + Lecithin <-> 3-Lysolecithin + H+ + Fatty acid | cytosol | 3.1.1.32 | bvi:Bcep1808_6306 or lhk:LHK_00790 | -
Glycerophosphodiester phosphodiesterase (Glycerophosphoethanolamine) | Glycerophosphoethanolamine + H2O -> H+ + Glycerol-3-phosphate + Aminoethanol | cytosol | 3.1.4.2, 3.1.4.46 | lhk:LHK_00668 | -
Phsophatidyl-L-serine carboxy-lyase | H+ + ps_BS <-> CO2 + Phosphatidylethanolamine | cytosol | 4.1.1.65 | lhk:LHK_00163 or lst:LSS_02669 | -
S-Adenosyl-L-methionine:phosphatidylethanolamine N-methyltransferase | Phosphatidylethanolamine + S-Adenosyl-L-methionine <-> Phosphatidyl-N-methylethanolamine + S-Adenosyl-homocysteine + H+ | cytosol | 2.1.1.17 | pseq:AD006_26945 or halo:BWR19_15735 or crz:D1345_01085 | -
S-Adenosyl-L-Methionine:Phosphatidyl-N-Dimethylethanolamine N-Methyltransferase | Phosphatidyl-N-dimethylethanolamine + S-Adenosyl-L-methionine <-> Lecithin + S-Adenosyl-homocysteine + H+ | cytosol | 2.1.1.71 | pseq:AD006_26945 or halo:BWR19_15735 or crz:D1345_01085 | -
Phosphatidyl-N-Methylethanolamine N-Methyltransferase | S-Adenosyl-L-methionine + Phosphatidyl-N-methylethanolamine <-> S-Adenosyl-homocysteine + H+ + Phosphatidyl-N-dimethylethanolamine | cytosol | 2.1.1.71 | pseq:AD006_26945 or halo:BWR19_15735 or crz:D1345_01085 | -
Phosphatidylglycerophosphate phosphohydrolase | Phosphatidylglycerophosphate + H2O <-> Phosphate + Phosphatidylglycerol | cytosol | 3.1.3.27 | lhk:LHK_02386 | -

Genes: lhk:LHK_02840, pseq:AD006_26945, halo:BWR19_15735, crz:D1345_01085, bvi:Bcep1808_6306, lhk:LHK_00790, lhk:LHK_00163, lst:LSS_02669, pspu:NA29_15260, lhk:LHK_01708, xph:XppCFBP6546_13635, lhk:LHK_00668, lhk:LHK_02386, lhk:LHK_02626, lhk:LHK_02069, dal:Dalk_2094

Subsystem: Glycerophospholipid metabolism